A KEGG organism pathway
Organism: Francisella tularensis subsp. holarctica FTT_1 (Prokaryotes > Bacteria > other Gammaproteobacteria > Francisella)
Derived from the reference map by orthology, which does not show that the pathway is active here.

## Reaction sequence 1
1. L-Aspartate => 4-Phospho-L-aspartate. ATP + L-Aspartate <=> ADP + 4-Phospho-L-aspartate (R00480, EC 2.7.2.4). Catalysed by bifunctional aspartokinase / homoserine dehydrogenase 1: DA46_199.
2. 4-Phospho-L-aspartate => L-Aspartate 4-semialdehyde. L-Aspartate 4-semialdehyde + Orthophosphate + NADP+ <=> 4-Phospho-L-aspartate + NADPH + H+ (R02291, EC 1.2.1.11). Catalysed by aspartate-semialdehyde dehydrogenase: DA46_200.
3. L-Aspartate 4-semialdehyde <=> L-Homoserine. L-Homoserine + NAD+ <=> L-Aspartate 4-semialdehyde + NADH + H+ (R01773, EC 1.1.1.3). Catalysed by bifunctional aspartokinase / homoserine dehydrogenase 1: DA46_199. Alternatively: L-Homoserine + NADP+ <=> L-Aspartate 4-semialdehyde + NADPH + H+ (R01775, EC 1.1.1.3). Catalysed by bifunctional aspartokinase / homoserine dehydrogenase 1: DA46_199.
4. L-Homoserine => O-Phospho-L-homoserine. ATP + L-Homoserine <=> ADP + O-Phospho-L-homoserine (R01771, EC 2.7.1.39). Catalysed by homoserine kinase: DA46_198.
5. O-Phospho-L-homoserine => L-Threonine. O-Phospho-L-homoserine + H2O <=> L-Threonine + Orthophosphate (R01466, EC 4.2.3.1). Catalysed by threonine synthase: DA46_1899, thrC (DA46_197).

## Reaction sequence 2
1. 3-Phospho-D-glycerate <=> 3-Phosphonooxypyruvate. 3-Phospho-D-glycerate + NAD+ <=> 3-Phosphonooxypyruvate + NADH + H+ (R01513, EC 1.1.1.95). Catalysed by D-3-phosphoglycerate dehydrogenase / 2-oxoglutarate reductase: DA46_2106.
2. 3-Phosphonooxypyruvate <=> O-Phospho-L-serine. O-Phospho-L-serine + 2-Oxoglutarate <=> 3-Phosphonooxypyruvate + L-Glutamate (R04173, EC 2.6.1.52). Catalysed by phosphoserine aminotransferase: DA46_1783.
3. O-Phospho-L-serine => L-Serine. O-Phospho-L-serine + H2O <=> L-Serine + Orthophosphate (R00582, EC 3.1.3.3). Catalysed by phosphoserine phosphatase: DA46_1425.

## Reaction sequence 3
1. Glycine + Lipoylprotein <=> [Protein]-S8-aminomethyldihydrolipoyllysine + CO2 (R03425, EC 1.4.4.2). Catalysed by glycine cleavage system P protein (glycine dehydrogenase) subunit 1: DA46_216; glycine cleavage system P protein (glycine dehydrogenase) subunit 2: DA46_215.
2. [Protein]-S8-aminomethyldihydrolipoyllysine + Tetrahydrofolate <=> Dihydrolipoylprotein + 5,10-Methylenetetrahydrofolate + Ammonia (R04125, EC 2.1.2.10). Catalysed by glycine cleavage system T protein (aminomethyltransferase): gcvT (DA46_218).
3. Dihydrolipoylprotein => Lipoylprotein. Dihydrolipoylprotein + NAD+ <=> Lipoylprotein + NADH + H+ (R03815, EC 1.8.1.4). Catalysed by dihydrolipoyl dehydrogenase: lpdA (DA46_397).
4. From the substrate of step 2: Glycine + Tetrahydrofolate => Ammonia + 5,10-Methylenetetrahydrofolate. Glycine + Tetrahydrofolate + NAD+ <=> 5,10-Methylenetetrahydrofolate + Ammonia + CO2 + NADH + H+ (R01221, EC 1.4.1.27). Catalysed by glycine cleavage system P protein (glycine dehydrogenase) subunit 1: DA46_216; glycine cleavage system P protein (glycine dehydrogenase) subunit 2: DA46_215; dihydrolipoyl dehydrogenase: lpdA; glycine cleavage system T protein (aminomethyltransferase): gcvT; glycine cleavage system H protein: gcvH (DA46_1346), gcvH (DA46_217).

## Further reactions
Glycine <=> L-Serine. 5,10-Methylenetetrahydrofolate + Glycine + H2O <=> Tetrahydrofolate + L-Serine (R00945, EC 2.1.2.1). Catalysed by glycine hydroxymethyltransferase: DA46_2117.
L-Serine => Pyruvate. L-Serine <=> Pyruvate + Ammonia (R00220, EC 4.3.1.17). Catalysed by L-serine dehydratase: DA46_1437.
Glycine <=> L-2-Amino-3-oxobutanoic acid. Acetyl-CoA + Glycine <=> CoA + L-2-Amino-3-oxobutanoic acid (R00371, EC 2.3.1.29). Catalysed by glycine C-acetyltransferase: kbl (DA46_1229).
L-Threonine => L-2-Amino-3-oxobutanoic acid. L-Threonine + NAD+ <=> L-2-Amino-3-oxobutanoic acid + NADH + H+ (R01465, EC 1.1.1.103). Catalysed by threonine 3-dehydrogenase: tdh (DA46_1228).
L-Serine => Phosphatidylserine. CDP-diacylglycerol + L-Serine <=> CMP + Phosphatidylserine (R01800, EC 2.7.8.8). Catalysed by CDP-diacylglycerol---serine O-phosphatidyltransferase: DA46_380.
L-Serine => L-Tryptophan. L-Serine + Indoleglycerol phosphate <=> L-Tryptophan + D-Glyceraldehyde 3-phosphate + H2O (R02722, EC 4.2.1.20). Catalysed by tryptophan synthase alpha chain: trpA (DA46_638); tryptophan synthase beta chain: trpB (DA46_637).
D-Glycerate => 2-Phospho-D-glycerate. D-Glycerate + ATP <=> 2-Phospho-D-glycerate + ADP (R08572, EC 2.7.1.165). Catalysed by glycerate 2-kinase: DA46_1293.
2-Phospho-D-glycerate <=> 3-Phospho-D-glycerate (R01518, EC 5.4.2.12). Catalysed by 2,3-bisphosphoglycerate-independent phosphoglycerate mutase: gpmI (DA46_1261).

This pathway is Glycine, serine and threonine metabolism - Francisella tularensis subsp. holarctica FTT_1.
KEGG pathway ftc00260
Class: Metabolism > Amino acid metabolism

Serine is derived from 3-phospho-D-glycerate, an intermediate of glycolysis, and glycine is derived from serine. Threonine is an essential amino acid, which animals cannot synthesize. In bacteria and plants, threonine is derived from aspartate.

## Modules complete in this genome
Serine biosynthesis, glycerate-3P => serine (M00020)
Threonine biosynthesis, aspartate => homoserine => threonine (M00018)
Glycine cleavage system (M00621)
